AGORA2 Escherichia coli KTE236: Pyrimidine catabolism
Organism: Escherichia coli KTE236
17 reactions and 21 genes.

reaction | equation | compartment | EC | gene rule | PMID
ATP:2-deoxy-5-hydroxymethylcytidine-5-diphosphate phosphotransferase | 2-Deoxy-5-hydroxymethylcytidine-5-diphosphate + ATP <=> 2-Deoxy-5-hydroxymethylcytidine-5-triphosphate + ADP | cytosol | - | WP_000963837.1 | -
ATP:5-hydroxymethyldeoxycytidylate phosphotransferase | 2-Deoxy-5-hydroxymethylcytidine-5-diphosphate + ADP <=> 2-Deoxy-5-hydroxymethylcytidine 5-phosphate + ATP | cytosol | - | WP_001550726.1 | -
Cytosine Deaminase | cytosine + H2O + H+ => Ammonium + uracil | cytosol | 3.5.4.1 | A197_RS19310 or WP_001550690.1 | -
Pyrimidine-Nucleoside Phosphorylase (Uracil) | phosphate + Uridine <=> alpha-D-Ribose 1-phosphate + uracil | cytosol | 2.4.2.2, 2.4.2.3 | A197_RS00090 or WP_000045180.1 | -
dCTP aminohydrolase (dUMP-forming) | dCTP + 2 H2O => dUMP + Ammonium + Diphosphate | cytosol | - | A197_RS09445 or WP_000553553.1 | -
5-Nucleotidase (dUMP) | dUMP + H2O => Deoxyuridine + phosphate | cytosol | 3.1.3.5, 3.1.3.89 | A197_RS18630 or A197_RS06460 | -
Dihydropyrimidinase (5, 6-Dihydrouracil) | 5,6-dihydrouracil + H2O => N-carbamoyl-beta-alaninate + H+ | cytosol | 3.5.2.2 | WP_001551604.1 or (A197_RS21510 or A197_RS22465) | -
Dihydropyrimidinase (Dihydrothymine) | 5,6-dihydrothymine + H2O => 3-Ureidoisobutyrate + H+ | cytosol | 3.5.2.2 | WP_001551604.1 or (A197_RS22465 or A197_RS21510) | -
DUTP Diphosphatase | dUTP + H2O => dUMP + H+ + Diphosphate | cytosol | 3.6.1.-, 3.6.1.23, 3.6.1.9 | (A197_RS01450 or WP_000976070.1) or (WP_001551672.1 or A197_RS04270 or WP_000892317.1) | -
5-Methylcytosine aminohydrolase | 5-Methylcytosine + H2O + H+ => Ammonium + Thymine | cytosol | 3.5.4.1 | WP_001550690.1 or A197_RS19310 | -
Thymidine Phosphorylase | phosphate + Thymidine <=> 2-Deoxy-D-ribose 1-phosphate + Thymine | cytosol | 2.4.2.2, 2.4.2.4 | WP_000477829.1 or A197_RS21140 | -
5-Nucleotidase (UMP) | H2O + UMP => phosphate + Uridine | cytosol | 3.1.3.5 | A197_RS18630 | -
5-Nucleotidase (dCMP) | dCMP + H2O => Deoxycytidine + phosphate | cytosol | 3.1.3.5, 3.1.3.89 | A197_RS18630 | -
Deoxycytidine Deaminase | Deoxycytidine + H2O + H+ => Deoxyuridine + Ammonium | cytosol | 3.5.4.5 | (A197_RS09445 or WP_000553553.1) or A197_RS18385 | -
5-Nucleotidase (CMP) | CMP + H2O => Cytidine + phosphate | cytosol | 3.1.3.5, 3.1.3.91 | A197_RS18630 | -
Cytidine Deaminase | Cytidine + H2O + H+ => Ammonium + Uridine | cytosol | 3.5.4.5 | (A197_RS09445 or WP_000553553.1) or A197_RS18385 | -
5-Nucleotidase (dTMP) | dTMP + H2O => phosphate + Thymidine | cytosol | 3.1.3.35, 3.1.3.5, 3.1.3.89 | A197_RS18630 | -